Pantothenate and CoA biosynthesis in Leuconostoc citreum (strain KM20)
Subsystem of Path2Models BMID000000140754, a genome-scale metabolic model of Leuconostoc citreum (strain KM20). It holds 18 reactions and 19 genes.
The model assigns no subsystems; reactions are grouped by the KEGG pathway of their KEGG reaction, so a group may be only a fragment of its pathway. Arrows are two-way because the pipeline did not curate directions.

1. pyruvate:pyruvate acetaldehydetransferase (decarboxylating) (MNXR392_i), EC 2.2.1.6, 4.1.3.18
   H(+) + 2 pyruvate ⇌ CO(2) + 2-acetyllactate  (intracellular)
   Genes: LCK_01334 or MetaCyc_GHNF_1356_MONOMER

2. 2,3-Dihydroxy-3-methylbutanoate:NADP+ oxidoreductase (isomerizing) (MNXR3145_i), EC 1.1.1.86
   H(+) + 2-acetyllactate + NADPH ⇌ NADP(+) + 2,3-dihydroxy-3-methylbutanoate  (intracellular)

3. 2,3-Dihydroxy-3-methylbutanoate hydro-lyase (MNXR1535_i), EC 4.2.1.9
   2,3-dihydroxy-3-methylbutanoate ⇌ H2O + 3-methyl-2-oxobutanoate  (intracellular)

4. L-Valine:2-oxoglutarate aminotransferase (MNXR32586_i), EC 2.6.1.42, 2.6.1.6
   3-methyl-2-oxobutanoate + L-glutamate ⇌ L-valine zwitterion + 2-oxoglutarate  (intracellular)
   Genes: LCK_01024 or MetaCyc_GHNF_1043_MONOMER

5. 5,10-Methylenetetrahydrofolate:3-methyl-2-oxobutanoate hydroxymethyltransferase (MNXR3626_i), EC 2.1.2.11
   (6R)-5,10-methylenetetrahydrofolate + H2O + 3-methyl-2-oxobutanoate ⇌ (6S)-5,6,7,8-tetrahydrofolate + 2-dehydropantoate  (intracellular)

6. (R)-Pantoate:NADP+ 2-oxidoreductase (MNXR1788_i), EC 1.1.1.169
   H(+) + NADPH + 2-dehydropantoate ⇌ NADP(+) + (R)-pantoate  (intracellular)
   Genes: LCK_00200 or LCK_01181 or MetaCyc_GHNF_205_MONOMER or MetaCyc_GHNF_1204_MONOMER

7. (R)-Pantoate:beta-alanine ligase (AMP-forming) (MNXR4088_i), EC 6.3.2.1
   H(+) + diphosphate(3-) + AMP + (R)-pantothenate ⇌ beta-alanine zwitterion + ATP + (R)-pantoate  (intracellular)
   Genes: MetaCyc_GHNF_707_MONOMER

8. N-[(R)-4'-Phosphopantothenoyl]-L-cysteine carboxy-lyase (MNXR4382_i), EC 4.1.1.36
   H(+) + N-[(R)-4-phosphonatopantothenoyl]-L-cysteinate ⇌ CO(2) + D-pantetheine 4'-phosphate  (intracellular)
   Genes: LCK_01009 or MetaCyc_GHNF_1028_MONOMER

9. ATP:pantothenate 4'-phosphotransferase (MNXR5843_i), EC 2.7.1.33, 2.7.1.34
   H(+) + D-pantetheine 4'-phosphate + ADP ⇌ pantetheine + ATP  (intracellular)
   Genes: LCK_01616

10. ATP:pantetheine-4'-phosphate adenylyltransferase (MNXR4514_i), EC 2.7.7.3
   H(+) + ATP + D-pantetheine 4'-phosphate ⇌ diphosphate(3-) + 3'-dephospho-CoA(2-)  (intracellular)
   Genes: LCK_00491 or MetaCyc_GHNF_513_MONOMER

11. ATP:dephospho-CoA 3'-phosphotransferase (MNXR1772_i), EC 2.7.1.24
   H(+) + CoA + ADP ⇌ ATP + 3'-dephospho-CoA(2-)  (intracellular)
   Genes: LCK_00336 or MetaCyc_GHNF_352_MONOMER

12. Dephospho-CoA nucleotidohydrolase (MNXR1773_i), EC 3.6.1.9
   H2O + 3'-dephospho-CoA(2-) ⇌ 2 H(+) + AMP + D-pantetheine 4'-phosphate  (intracellular)
   Genes: LCK_00491

13. [Acyl-carrier-protein] 4'-pantetheine-phosphohydrolase (MNXR35616_i), EC 3.1.4.14
   H2O + holo-[acyl-carrier protein] ⇌ apo-[acyl-carrier protein] + D-pantetheine 4'-phosphate  (intracellular)

14. CoA:apo-[acyl-carrier-protein] pantetheinephosphotransferase (MNXR35618_i), EC 2.7.8.-, 2.7.8.7
   CoA + apo-[acyl-carrier protein] ⇌ adenosine 3',5'-bisphosphate + holo-[acyl-carrier protein]  (intracellular)
   Genes: LCK_00224 or MetaCyc_GHNF_239_MONOMER

15. (R)-4'-Phosphopantothenate:L-cysteine ligase (MNXR4401_i), EC 6.3.2.5
   H(+) + diphosphate(3-) + AMP + N-[(R)-4-phosphonatopantothenoyl]-L-cysteinate ⇌ ATP + (R)-4'-phosphopantothenate + L-cysteine zwitterion  (intracellular)
   Genes: LCK_01009

16. (R)-4'-Phosphopantothenate:L-cysteine ligase (MNXR4400_i), EC 6.3.2.5
   (R)-4'-phosphopantothenate + L-cysteine zwitterion + CTP(3-) ⇌ H(+) + diphosphate(3-) + CMP + N-[(R)-4-phosphonatopantothenoyl]-L-cysteinate  (intracellular)
   Genes: LCK_01009 or MetaCyc_GHNF_1028_MONOMER

17. ATP:pantothenate 4'-phosphotransferase (MNXR15661_i), EC 2.7.1.33
   H(+) + N-[(R)-4-phosphonatopantothenoyl]-L-cysteinate + ADP ⇌ ATP + N-[(R)-pantothenoyl]-L-cysteinate  (intracellular)
   Genes: LCK_01616

18. ATP:pantothenate 4'-phosphotransferase (MNXR4362_i), EC 2.7.1.33
   H(+) + (R)-4'-phosphopantothenate + ADP ⇌ ATP + (R)-pantothenate  (intracellular)
   Genes: LCK_01616 or MetaCyc_GHNF_1667_MONOMER